Vibrionaceae_NWS_MAG_00017__testmultiplegenomes_RAST_fbamodel_SEED_model (TheMEMOLab/SalmonMicrobialGenomeAtlas_SMGA): Transport
Organism: an organism or community that the file does not name
120 reactions and 143 genes.
The model file names no subsystems; reactions are grouped by the subsystem or pathway that their identifiers have in BiGG, VMH, KEGG or MetaCyc, so a group may be only a fragment of its pathway.

1. Transport of dicarboxylates extracellular, EC 2.A.56.-.-
   H+ [extracellular_0] + Fumarate [extracellular_0] <=> H+ [cytosol_0] + Fumarate [cytosol_0]
   Genes: Vibrionaceae_NWS_MAG_00017__testmultiplegenomes.RAST.CDS.2167 or Vibrionaceae_NWS_MAG_00017__testmultiplegenomes.RAST.CDS.313

2. hydrogenase (ubiquinone-8: 2 protons) (periplasm), EC 1.18.99.1
   2 H+ [cytosol_0] + H2 [cytosol_0] + Ubiquinone-8 [cytosol_0] => 2 H+ [extracellular_0] + Ubiquinol-8 [cytosol_0]
   Genes: Vibrionaceae_NWS_MAG_00017__testmultiplegenomes.RAST.CDS.530 and Vibrionaceae_NWS_MAG_00017__testmultiplegenomes.RAST.CDS.531 and Vibrionaceae_NWS_MAG_00017__testmultiplegenomes.RAST.CDS.602 and (Vibrionaceae_NWS_MAG_00017__testmultiplegenomes.RAST.CDS.2433 or Vibrionaceae_NWS_MAG_00017__testmultiplegenomes.RAST.CDS.1352 or Vibrionaceae_NWS_MAG_00017__testmultiplegenomes.RAST.CDS.284) and Vibrionaceae_NWS_MAG_00017__testmultiplegenomes.RAST.CDS.207

3. NAD(P) transhydrogenase (periplasm), EC 1.6.1.1
   NADH [cytosol_0] + NADP [cytosol_0] + 2 H+ [extracellular_0] => NAD [cytosol_0] + NADPH [cytosol_0] + 2 H+ [cytosol_0]
   Genes: Vibrionaceae_NWS_MAG_00017__testmultiplegenomes.RAST.CDS.201 or (Vibrionaceae_NWS_MAG_00017__testmultiplegenomes.RAST.CDS.200 or Vibrionaceae_NWS_MAG_00017__testmultiplegenomes.RAST.CDS.212) or Vibrionaceae_NWS_MAG_00017__testmultiplegenomes.RAST.CDS.201

4. Ammonia transport via diffusion
   NH3 [extracellular_0] <=> NH3 [cytosol_0]
   Genes: Vibrionaceae_NWS_MAG_00017__testmultiplegenomes.RAST.CDS.2997 or Vibrionaceae_NWS_MAG_00017__testmultiplegenomes.RAST.CDS.2927

5. phosphate transporting ATPase, EC 3.6.3.27, 3.A.1.7.-, 7.3.2.1
   H2O [cytosol_0] + ATP [cytosol_0] + Phosphate [extracellular_0] => ADP [cytosol_0] + 2 Phosphate [cytosol_0] + H+ [cytosol_0]
   Genes: (Vibrionaceae_NWS_MAG_00017__testmultiplegenomes.RAST.CDS.2880 or Vibrionaceae_NWS_MAG_00017__testmultiplegenomes.RAST.CDS.1354) or (Vibrionaceae_NWS_MAG_00017__testmultiplegenomes.RAST.CDS.2085 or Vibrionaceae_NWS_MAG_00017__testmultiplegenomes.RAST.CDS.1355) or (Vibrionaceae_NWS_MAG_00017__testmultiplegenomes.RAST.CDS.2083 or Vibrionaceae_NWS_MAG_00017__testmultiplegenomes.RAST.CDS.1357) or (Vibrionaceae_NWS_MAG_00017__testmultiplegenomes.RAST.CDS.1356 or Vibrionaceae_NWS_MAG_00017__testmultiplegenomes.RAST.CDS.2084)

6. Inorganic phosphate transporter, EC 2.A.20.-.-
   Phosphate [cytosol_0] + H+ [cytosol_0] => Phosphate [extracellular_0] + H+ [extracellular_0]
   Genes: Vibrionaceae_NWS_MAG_00017__testmultiplegenomes.RAST.CDS.2954

7. Nitrate reductase (Menaquinol-8) (periplasm)
   2 H+ [cytosol_0] + Nitrate [cytosol_0] + Menaquinol 8 [cytosol_0] => H2O [cytosol_0] + 2 H+ [extracellular_0] + Nitrite [cytosol_0] + Menaquinone 8 [cytosol_0]
   Genes: Vibrionaceae_NWS_MAG_00017__testmultiplegenomes.RAST.CDS.1374 or (Vibrionaceae_NWS_MAG_00017__testmultiplegenomes.RAST.CDS.1241 or Vibrionaceae_NWS_MAG_00017__testmultiplegenomes.RAST.CDS.1240)

8. Nitrate reductase (Ubiquinol-8) (periplasm), EC 1.7.99.4
   2 H+ [cytosol_0] + Nitrate [cytosol_0] + Ubiquinol-8 [cytosol_0] => H2O [cytosol_0] + 2 H+ [extracellular_0] + Nitrite [cytosol_0] + Ubiquinone-8 [cytosol_0]
   Genes: Vibrionaceae_NWS_MAG_00017__testmultiplegenomes.RAST.CDS.1374

9. D glucose transport via PEP Pyr PTS
   D-Glucose [extracellular_0] + Phosphoenolpyruvate [cytosol_0] => Pyruvate [cytosol_0] + D-glucose-6-phosphate [cytosol_0]
   Genes: Vibrionaceae_NWS_MAG_00017__testmultiplegenomes.RAST.CDS.3191 or Vibrionaceae_NWS_MAG_00017__testmultiplegenomes.RAST.CDS.3192 or Vibrionaceae_NWS_MAG_00017__testmultiplegenomes.RAST.CDS.2138 or Vibrionaceae_NWS_MAG_00017__testmultiplegenomes.RAST.CDS.3190 or Vibrionaceae_NWS_MAG_00017__testmultiplegenomes.RAST.CDS.2138

10. salicin transport via PEP:Pyr PTS
   Phosphoenolpyruvate [cytosol_0] + Salicin [extracellular_0] <=> Pyruvate [cytosol_0] + Salicin-6P [cytosol_0]
   Genes: Vibrionaceae_NWS_MAG_00017__testmultiplegenomes.RAST.CDS.3191

11. D-glucosamine transport via PEP:Pyr PTS
   Phosphoenolpyruvate [cytosol_0] + GLUM [extracellular_0] <=> Pyruvate [cytosol_0] + D-Glucosamine phosphate [cytosol_0]
   Genes: Vibrionaceae_NWS_MAG_00017__testmultiplegenomes.RAST.CDS.3191

12. D-fructose transport via PEP:Pyr PTS
   Phosphoenolpyruvate [cytosol_0] + D-Fructose [extracellular_0] <=> Pyruvate [cytosol_0] + D-fructose-1-phosphate [cytosol_0]
   Genes: Vibrionaceae_NWS_MAG_00017__testmultiplegenomes.RAST.CDS.3191

13. mannitol transport via PEP:Pyr PTS
   Phosphoenolpyruvate [cytosol_0] + D-Mannitol [extracellular_0] <=> Pyruvate [cytosol_0] + D-mannitol-1-phosphate [cytosol_0]
   Genes: Vibrionaceae_NWS_MAG_00017__testmultiplegenomes.RAST.CDS.3191

14. maltose transport via PEP:Pyr PTS
   Phosphoenolpyruvate [cytosol_0] + Maltose [extracellular_0] <=> Pyruvate [cytosol_0] + maltose-6-phosphate [cytosol_0]
   Genes: Vibrionaceae_NWS_MAG_00017__testmultiplegenomes.RAST.CDS.3191

15. sucrose transport via PEP:Pyr PTS
   Phosphoenolpyruvate [cytosol_0] + Sucrose [extracellular_0] <=> Pyruvate [cytosol_0] + 6-Phosphosucrose [cytosol_0]
   Genes: Vibrionaceae_NWS_MAG_00017__testmultiplegenomes.RAST.CDS.3191

16. Galactitol transport via PEP:Pyr PTS
   Phosphoenolpyruvate [cytosol_0] + Dulcose [extracellular_0] <=> Pyruvate [cytosol_0] + Galactitol 1-phosphate [cytosol_0]
   Genes: Vibrionaceae_NWS_MAG_00017__testmultiplegenomes.RAST.CDS.3191

17. N-Acetyl-D-glucosamine transport via PEP:Pyr PTS
   Phosphoenolpyruvate [cytosol_0] + N-Acetyl-D-glucosamine [extracellular_0] <=> Pyruvate [cytosol_0] + N-Acetyl-D-glucosamine 6-phosphate [cytosol_0]
   Genes: Vibrionaceae_NWS_MAG_00017__testmultiplegenomes.RAST.CDS.3191

18. arbutin transport via PEP:Pyr PTS
   Phosphoenolpyruvate [cytosol_0] + Ursin [extracellular_0] <=> Pyruvate [cytosol_0] + Arbutin-6P [cytosol_0]
   Genes: Vibrionaceae_NWS_MAG_00017__testmultiplegenomes.RAST.CDS.3191

19. D-sorbitol transport via PEP:Pyr PTS (periplasm)
   Phosphoenolpyruvate [cytosol_0] + Sorbitol [extracellular_0] <=> Pyruvate [cytosol_0] + Sorbitol 6-phosphate [cytosol_0]
   Genes: Vibrionaceae_NWS_MAG_00017__testmultiplegenomes.RAST.CDS.3191

20. D-mannose transport via PEP:Pyr PTS
   Phosphoenolpyruvate [cytosol_0] + D-Mannose [extracellular_0] <=> Pyruvate [cytosol_0] + D-mannose-6-phosphate [cytosol_0]
   Genes: Vibrionaceae_NWS_MAG_00017__testmultiplegenomes.RAST.CDS.3191

21. trehalose transport via PEP:Pyr PTS
   Phosphoenolpyruvate [cytosol_0] + TRHL [extracellular_0] <=> Pyruvate [cytosol_0] + Trehalose 6-phosphate [cytosol_0]
   Genes: Vibrionaceae_NWS_MAG_00017__testmultiplegenomes.RAST.CDS.3191

22. cellobiose transport via PEP:Pyr PTS
   Phosphoenolpyruvate [cytosol_0] + CELB [extracellular_0] <=> Pyruvate [cytosol_0] + cellobiose 6-phoshate [cytosol_0]
   Genes: Vibrionaceae_NWS_MAG_00017__testmultiplegenomes.RAST.CDS.1233

23. phosphate transport inout via three Na plus symporter, EC 2.A.58.-.-
   Phosphate [extracellular_0] + 3 Na+ [extracellular_0] => Phosphate [cytosol_0] + 3 Na+ [cytosol_0]
   Genes: Vibrionaceae_NWS_MAG_00017__testmultiplegenomes.RAST.CDS.1250

24. sulfate transport in via proton symport, EC 2.A.53.-.-
   Sulfate [extracellular_0] + H+ [extracellular_0] <=> Sulfate [cytosol_0] + H+ [cytosol_0]
   Genes: Vibrionaceae_NWS_MAG_00017__testmultiplegenomes.RAST.CDS.425 or Vibrionaceae_NWS_MAG_00017__testmultiplegenomes.RAST.CDS.236 or Vibrionaceae_NWS_MAG_00017__testmultiplegenomes.RAST.CDS.2650 or Vibrionaceae_NWS_MAG_00017__testmultiplegenomes.RAST.CDS.426 or Vibrionaceae_NWS_MAG_00017__testmultiplegenomes.RAST.CDS.1948 or Vibrionaceae_NWS_MAG_00017__testmultiplegenomes.RAST.CDS.975 or Vibrionaceae_NWS_MAG_00017__testmultiplegenomes.RAST.CDS.1284

25. O2 transport via diffusion
   O2 [extracellular_0] => O2 [cytosol_0]
   Genes: unknown gene

26. Nitrate reductase cytochrome-c type (2 protons translocated)
   3 H+ [extracellular_0] + Nitrate [cytosol_0] + Cytochrome-C-red [cytosol_0] => H2O [cytosol_0] + Nitrite [cytosol_0] + Cytochrome-C-ox [cytosol_0]
   Genes: Vibrionaceae_NWS_MAG_00017__testmultiplegenomes.RAST.CDS.1242 or Vibrionaceae_NWS_MAG_00017__testmultiplegenomes.RAST.CDS.1374 or (Vibrionaceae_NWS_MAG_00017__testmultiplegenomes.RAST.CDS.1241 or Vibrionaceae_NWS_MAG_00017__testmultiplegenomes.RAST.CDS.1240)

27. CO2 transporter via diffusion
   CO2 [extracellular_0] <=> CO2 [cytosol_0]
   Genes: unknown gene

28. Methane Transport
   Methane [extracellular_0] <=> Methane [cytosol_0]
   Genes: unknown gene

29. Proton sodium antiport
   2 H+ [cytosol_0] + Na+ [extracellular_0] <=> 2 H+ [extracellular_0] + Na+ [cytosol_0]
   Genes: Vibrionaceae_NWS_MAG_00017__testmultiplegenomes.RAST.CDS.1763 or Vibrionaceae_NWS_MAG_00017__testmultiplegenomes.RAST.CDS.1721 or (Vibrionaceae_NWS_MAG_00017__testmultiplegenomes.RAST.CDS.583 or Vibrionaceae_NWS_MAG_00017__testmultiplegenomes.RAST.CDS.1072) or Vibrionaceae_NWS_MAG_00017__testmultiplegenomes.RAST.CDS.3123 or Vibrionaceae_NWS_MAG_00017__testmultiplegenomes.RAST.CDS.3123 or Vibrionaceae_NWS_MAG_00017__testmultiplegenomes.RAST.CDS.1113 or Vibrionaceae_NWS_MAG_00017__testmultiplegenomes.RAST.CDS.1249 or Vibrionaceae_NWS_MAG_00017__testmultiplegenomes.RAST.CDS.3136 or Vibrionaceae_NWS_MAG_00017__testmultiplegenomes.RAST.CDS.3134 or Vibrionaceae_NWS_MAG_00017__testmultiplegenomes.RAST.CDS.3135 or Vibrionaceae_NWS_MAG_00017__testmultiplegenomes.RAST.CDS.1552

30. hydrogen transport via diffusion (extracellular to periplasm)
   H2 [cytosol_0] <=> H2 [extracellular_0]
   Genes: unknown gene

31. H2Ot5
   H2O [extracellular_0] <=> H2O [cytosol_0]
   Genes: unknown gene

32. Urea transport via facilitate diffusion
   Urea [extracellular_0] <=> Urea [cytosol_0]
   Genes: Vibrionaceae_NWS_MAG_00017__testmultiplegenomes.RAST.CDS.1815 or Vibrionaceae_NWS_MAG_00017__testmultiplegenomes.RAST.CDS.155

33. Transport of succinate extracellular, EC 2.A.56.-.-
   Succinate [extracellular_0] + H+ [extracellular_0] <=> Succinate [cytosol_0] + H+ [cytosol_0]
   Genes: Vibrionaceae_NWS_MAG_00017__testmultiplegenomes.RAST.CDS.2167 or Vibrionaceae_NWS_MAG_00017__testmultiplegenomes.RAST.CDS.313

34. Lead (Pb+2) ABC transporter
   H2O [cytosol_0] + ATP [cytosol_0] + Pb [cytosol_0] => ADP [cytosol_0] + Phosphate [cytosol_0] + H+ [cytosol_0] + Pb [extracellular_0]
   Genes: Vibrionaceae_NWS_MAG_00017__testmultiplegenomes.RAST.CDS.2535 or Vibrionaceae_NWS_MAG_00017__testmultiplegenomes.RAST.CDS.2183 or Vibrionaceae_NWS_MAG_00017__testmultiplegenomes.RAST.CDS.1548 or Vibrionaceae_NWS_MAG_00017__testmultiplegenomes.RAST.CDS.2238

35. phosphate ABC transporter permease protein
   PPi [cytosol_0] + H+ [cytosol_0] => PPi [extracellular_0] + H+ [extracellular_0]
   Genes: Vibrionaceae_NWS_MAG_00017__testmultiplegenomes.RAST.CDS.2954

36. Transport of putrescine extracellular
   H+ [extracellular_0] + Putrescine [extracellular_0] => H+ [cytosol_0] + Putrescine [cytosol_0]
   Genes: Vibrionaceae_NWS_MAG_00017__testmultiplegenomes.RAST.CDS.245 or Vibrionaceae_NWS_MAG_00017__testmultiplegenomes.RAST.CDS.3086 or Vibrionaceae_NWS_MAG_00017__testmultiplegenomes.RAST.CDS.2753 or Vibrionaceae_NWS_MAG_00017__testmultiplegenomes.RAST.CDS.123

37. putrescine/ornithine antiporter (periplasm)
   Ornithine [cytosol_0] + Putrescine [extracellular_0] <=> Ornithine [extracellular_0] + Putrescine [cytosol_0]
   Genes: Vibrionaceae_NWS_MAG_00017__testmultiplegenomes.RAST.CDS.123 or Vibrionaceae_NWS_MAG_00017__testmultiplegenomes.RAST.CDS.2753 or Vibrionaceae_NWS_MAG_00017__testmultiplegenomes.RAST.CDS.245 or Vibrionaceae_NWS_MAG_00017__testmultiplegenomes.RAST.CDS.3086

38. arginine/ornithine antiporter (periplasm)
   L-Arginine [extracellular_0] + Ornithine [cytosol_0] <=> L-Arginine [cytosol_0] + Ornithine [extracellular_0]
   Genes: Vibrionaceae_NWS_MAG_00017__testmultiplegenomes.RAST.CDS.1045 or Vibrionaceae_NWS_MAG_00017__testmultiplegenomes.RAST.CDS.295 or Vibrionaceae_NWS_MAG_00017__testmultiplegenomes.RAST.CDS.2876

39. ARGt2
   H+ [extracellular_0] + L-Arginine [extracellular_0] <=> L-Arginine [cytosol_0] + H+ [cytosol_0]
   Genes: unknown gene

40. Cadmium translocating P type ATPase, EC 3.6.3.3, 3.6.3.46, 3.A.3.-.-
   H2O [cytosol_0] + ATP [cytosol_0] + Cd2+ [cytosol_0] => ADP [cytosol_0] + Phosphate [cytosol_0] + H+ [cytosol_0] + Cd2+ [extracellular_0]
   Genes: Vibrionaceae_NWS_MAG_00017__testmultiplegenomes.RAST.CDS.2535 or Vibrionaceae_NWS_MAG_00017__testmultiplegenomes.RAST.CDS.2238 or Vibrionaceae_NWS_MAG_00017__testmultiplegenomes.RAST.CDS.2183 or Vibrionaceae_NWS_MAG_00017__testmultiplegenomes.RAST.CDS.1548

41. Cob(1)alamin transport via ABC system (periplasm), EC 3.6.3.33
   H2O [cytosol_0] + ATP [cytosol_0] + Cbl [extracellular_0] => ADP [cytosol_0] + Phosphate [cytosol_0] + H+ [cytosol_0] + Cbl [cytosol_0]
   Genes: Vibrionaceae_NWS_MAG_00017__testmultiplegenomes.RAST.CDS.3131 or Vibrionaceae_NWS_MAG_00017__testmultiplegenomes.RAST.CDS.1409 or Vibrionaceae_NWS_MAG_00017__testmultiplegenomes.RAST.CDS.3100 or Vibrionaceae_NWS_MAG_00017__testmultiplegenomes.RAST.CDS.3099

42. Succintate transport via proton symport (3 H)
   Succinate [extracellular_0] + 3 H+ [extracellular_0] => Succinate [cytosol_0] + 3 H+ [cytosol_0]
   Genes: Vibrionaceae_NWS_MAG_00017__testmultiplegenomes.RAST.CDS.313

43. calcium transport in/out via proton antiporter, EC 2.A.19.-.-
   Ca2+ [cytosol_0] + H+ [extracellular_0] <=> Ca2+ [extracellular_0] + H+ [cytosol_0]
   Genes: Vibrionaceae_NWS_MAG_00017__testmultiplegenomes.RAST.CDS.1305 or Vibrionaceae_NWS_MAG_00017__testmultiplegenomes.RAST.CDS.1347

44. L-arabinose transport via proton symport
   H+ [extracellular_0] + L-Arabinose [extracellular_0] <=> H+ [cytosol_0] + L-Arabinose [cytosol_0]
   Genes: Vibrionaceae_NWS_MAG_00017__testmultiplegenomes.RAST.CDS.1749

45. oligopeptide transporting ATPase, EC 3.6.3.23, 3.A.1.5.-
   H2O [cytosol_0] + ATP [cytosol_0] + Cys-Gly [extracellular_0] => ADP [cytosol_0] + Phosphate [cytosol_0] + H+ [cytosol_0] + Cys-Gly [cytosol_0]
   Genes: Vibrionaceae_NWS_MAG_00017__testmultiplegenomes.RAST.CDS.928 or (Vibrionaceae_NWS_MAG_00017__testmultiplegenomes.RAST.CDS.778 or Vibrionaceae_NWS_MAG_00017__testmultiplegenomes.RAST.CDS.829) or (Vibrionaceae_NWS_MAG_00017__testmultiplegenomes.RAST.CDS.830 or Vibrionaceae_NWS_MAG_00017__testmultiplegenomes.RAST.CDS.2169)

46. nickel transport via ABC system, EC 3.6.3.24, 7.2.2.i
   H2O [cytosol_0] + ATP [cytosol_0] + Ni2+ [extracellular_0] => ADP [cytosol_0] + Phosphate [cytosol_0] + H+ [cytosol_0] + Ni2+ [cytosol_0]
   Genes: Vibrionaceae_NWS_MAG_00017__testmultiplegenomes.RAST.CDS.3009 or Vibrionaceae_NWS_MAG_00017__testmultiplegenomes.RAST.CDS.3012 or (Vibrionaceae_NWS_MAG_00017__testmultiplegenomes.RAST.CDS.2600 or Vibrionaceae_NWS_MAG_00017__testmultiplegenomes.RAST.CDS.1228) or (Vibrionaceae_NWS_MAG_00017__testmultiplegenomes.RAST.CDS.779 or Vibrionaceae_NWS_MAG_00017__testmultiplegenomes.RAST.CDS.929 or Vibrionaceae_NWS_MAG_00017__testmultiplegenomes.RAST.CDS.3013)

47. potassium irreversible transport via proton symporter, EC 2.A.37.-.-
   H+ [extracellular_0] + K+ [extracellular_0] <=> H+ [cytosol_0] + K+ [cytosol_0]
   Genes: Vibrionaceae_NWS_MAG_00017__testmultiplegenomes.RAST.CDS.1383 or Vibrionaceae_NWS_MAG_00017__testmultiplegenomes.RAST.CDS.3278 or (Vibrionaceae_NWS_MAG_00017__testmultiplegenomes.RAST.CDS.2007 or Vibrionaceae_NWS_MAG_00017__testmultiplegenomes.RAST.CDS.1382)

48. zinc transport via ABC system, EC 3.A.1.15.-, 7.2.2.s
   H2O [cytosol_0] + ATP [cytosol_0] + Zn2+ [extracellular_0] => ADP [cytosol_0] + Phosphate [cytosol_0] + Zn2+ [cytosol_0] + H+ [cytosol_0]
   Genes: Vibrionaceae_NWS_MAG_00017__testmultiplegenomes.RAST.CDS.2975 or Vibrionaceae_NWS_MAG_00017__testmultiplegenomes.RAST.CDS.2973 or (Vibrionaceae_NWS_MAG_00017__testmultiplegenomes.RAST.CDS.1277 and Vibrionaceae_NWS_MAG_00017__testmultiplegenomes.RAST.CDS.2974)

49. Hexadecanoate transport via proton symport
   H+ [extracellular_0] + Palmitate [extracellular_0] <=> H+ [cytosol_0] + Palmitate [cytosol_0]
   Genes: Vibrionaceae_NWS_MAG_00017__testmultiplegenomes.RAST.CDS.2014 or Vibrionaceae_NWS_MAG_00017__testmultiplegenomes.RAST.CDS.2013 or Vibrionaceae_NWS_MAG_00017__testmultiplegenomes.RAST.CDS.1591

50. Transport of deoxycytidine extracellular
   H+ [extracellular_0] + Deoxycytidine [extracellular_0] <=> H+ [cytosol_0] + Deoxycytidine [cytosol_0]
   Genes: Vibrionaceae_NWS_MAG_00017__testmultiplegenomes.RAST.CDS.2482 or Vibrionaceae_NWS_MAG_00017__testmultiplegenomes.RAST.CDS.2259

51. SERt2, EC 2.A.42.-.-
   L-Serine [extracellular_0] + H+ [extracellular_0] <=> L-Serine [cytosol_0] + H+ [cytosol_0]
   Genes: Vibrionaceae_NWS_MAG_00017__testmultiplegenomes.RAST.CDS.1466

52. L-carnitine outward transport (H+ antiport)
   H+ [extracellular_0] + Carnitine [extracellular_0] <=> H+ [cytosol_0] + Carnitine [cytosol_0]
   Genes: Vibrionaceae_NWS_MAG_00017__testmultiplegenomes.RAST.CDS.281 or Vibrionaceae_NWS_MAG_00017__testmultiplegenomes.RAST.CDS.2386

53. D-xylose transport in via proton symport
   H+ [extracellular_0] + Xylose [extracellular_0] <=> H+ [cytosol_0] + Xylose [cytosol_0]
   Genes: Vibrionaceae_NWS_MAG_00017__testmultiplegenomes.RAST.CDS.1749

54. Aspartate-H+ symport
   L-Aspartate [extracellular_0] + H+ [extracellular_0] <=> L-Aspartate [cytosol_0] + H+ [cytosol_0]
   Genes: Vibrionaceae_NWS_MAG_00017__testmultiplegenomes.RAST.CDS.1076

55. L-asparate transport via proton symport (3 H)
   L-Aspartate [extracellular_0] + 3 H+ [extracellular_0] => L-Aspartate [cytosol_0] + 3 H+ [cytosol_0]
   Genes: Vibrionaceae_NWS_MAG_00017__testmultiplegenomes.RAST.CDS.313

56. L-alanine transport in via proton symport
   L-Alanine [extracellular_0] + H+ [extracellular_0] <=> L-Alanine [cytosol_0] + H+ [cytosol_0]
   Genes: Vibrionaceae_NWS_MAG_00017__testmultiplegenomes.RAST.CDS.648

57. putrescine transport via ABC system, EC 3.6.3.31
   H2O [cytosol_0] + ATP [cytosol_0] + Putrescine [extracellular_0] => ADP [cytosol_0] + Phosphate [cytosol_0] + H+ [cytosol_0] + Putrescine [cytosol_0]
   Genes: Vibrionaceae_NWS_MAG_00017__testmultiplegenomes.RAST.CDS.1767 or Vibrionaceae_NWS_MAG_00017__testmultiplegenomes.RAST.CDS.1766 or Vibrionaceae_NWS_MAG_00017__testmultiplegenomes.RAST.CDS.2173 or (Vibrionaceae_NWS_MAG_00017__testmultiplegenomes.RAST.CDS.1768 or Vibrionaceae_NWS_MAG_00017__testmultiplegenomes.RAST.CDS.2174)

58. 3-phenylpropionate transport via proton symport, reversible (periplasm)
   H+ [extracellular_0] + Phenylpropanoate [extracellular_0] <=> H+ [cytosol_0] + Phenylpropanoate [cytosol_0]
   Genes: Vibrionaceae_NWS_MAG_00017__testmultiplegenomes.RAST.CDS.2317

59. Heme transport via ABC system
   H2O [cytosol_0] + ATP [cytosol_0] + Heme [extracellular_0] => ADP [cytosol_0] + Phosphate [cytosol_0] + Heme [cytosol_0] + H+ [cytosol_0]
   Genes: Vibrionaceae_NWS_MAG_00017__testmultiplegenomes.RAST.CDS.3135 or Vibrionaceae_NWS_MAG_00017__testmultiplegenomes.RAST.CDS.3136 or Vibrionaceae_NWS_MAG_00017__testmultiplegenomes.RAST.CDS.3134

60. D alanine transport via proton symport, EC 2.A.3.1.-
   H+ [extracellular_0] + D-Alanine [extracellular_0] <=> H+ [cytosol_0] + D-Alanine [cytosol_0]
   Genes: Vibrionaceae_NWS_MAG_00017__testmultiplegenomes.RAST.CDS.648

61. D-galactose transport in via proton symport
   H+ [extracellular_0] + Galactose [extracellular_0] <=> H+ [cytosol_0] + Galactose [cytosol_0]
   Genes: Vibrionaceae_NWS_MAG_00017__testmultiplegenomes.RAST.CDS.1749

62. iron (II) transport via diffusion (extracellular to periplasm)
   Fe2+ [cytosol_0] <=> Fe2+ [extracellular_0]
   Genes: Vibrionaceae_NWS_MAG_00017__testmultiplegenomes.RAST.CDS.3090 or Vibrionaceae_NWS_MAG_00017__testmultiplegenomes.RAST.CDS.3153

63. Alanine Sodium symporter
   L-Alanine [extracellular_0] + Na+ [extracellular_0] => L-Alanine [cytosol_0] + Na+ [cytosol_0]
   Genes: Vibrionaceae_NWS_MAG_00017__testmultiplegenomes.RAST.CDS.648

64. sulfate transporting ATPase, EC 3.6.3.25
   H2O [cytosol_0] + ATP [cytosol_0] + Sulfate [extracellular_0] => ADP [cytosol_0] + Phosphate [cytosol_0] + Sulfate [cytosol_0] + H+ [cytosol_0]
   Genes: Vibrionaceae_NWS_MAG_00017__testmultiplegenomes.RAST.CDS.3187

65. ATP phosphohydrolase ferric ion transporting, EC 3.6.3.30, 7.2.2.e
   H2O [cytosol_0] + ATP [cytosol_0] + fe3 [extracellular_0] => ADP [cytosol_0] + Phosphate [cytosol_0] + H+ [cytosol_0] + fe3 [cytosol_0]
   Genes: unknown gene

66. Glycine betaine transport via proton symport reversible, EC 2.A.1.6.-
   H+ [extracellular_0] + BET [extracellular_0] <=> H+ [cytosol_0] + BET [cytosol_0]
   Genes: Vibrionaceae_NWS_MAG_00017__testmultiplegenomes.RAST.CDS.281 or Vibrionaceae_NWS_MAG_00017__testmultiplegenomes.RAST.CDS.2386

67. Tetradecanoate transport via proton symport
   H+ [extracellular_0] + Myristic acid [extracellular_0] <=> H+ [cytosol_0] + Myristic acid [cytosol_0]
   Genes: Vibrionaceae_NWS_MAG_00017__testmultiplegenomes.RAST.CDS.2014 or Vibrionaceae_NWS_MAG_00017__testmultiplegenomes.RAST.CDS.2013 or Vibrionaceae_NWS_MAG_00017__testmultiplegenomes.RAST.CDS.1591

68. manganese transport in via proton symport, EC 2.A.55.-.-
   Mn2+ [extracellular_0] + H+ [extracellular_0] => Mn2+ [cytosol_0] + H+ [cytosol_0]
   Genes: Vibrionaceae_NWS_MAG_00017__testmultiplegenomes.RAST.CDS.1200 or Vibrionaceae_NWS_MAG_00017__testmultiplegenomes.RAST.CDS.2510 or Vibrionaceae_NWS_MAG_00017__testmultiplegenomes.RAST.CDS.1478

69. cobalt (Co+2) transport via diffusion (extracellular to periplasm)
   Co2+ [cytosol_0] <=> Co2+ [extracellular_0]
   Genes: Vibrionaceae_NWS_MAG_00017__testmultiplegenomes.RAST.CDS.2838

70. Mercury (Hg+2) ABC transporter (periplasm)
   H2O [cytosol_0] + ATP [cytosol_0] + Hg2+ [cytosol_0] => ADP [cytosol_0] + Phosphate [cytosol_0] + H+ [cytosol_0] + Hg2+ [extracellular_0]
   Genes: Vibrionaceae_NWS_MAG_00017__testmultiplegenomes.RAST.CDS.2535 or Vibrionaceae_NWS_MAG_00017__testmultiplegenomes.RAST.CDS.1548 or Vibrionaceae_NWS_MAG_00017__testmultiplegenomes.RAST.CDS.2183 or Vibrionaceae_NWS_MAG_00017__testmultiplegenomes.RAST.CDS.2238

71. cytochrome-c oxidase (H+/e- = 2), EC 1.9.3.1
   0.5 O2 [cytosol_0] + 6 H+ [cytosol_0] + 2 Cytochrome c2+ [cytosol_0] => H2O [cytosol_0] + 4 H+ [extracellular_0] + 2 Cytochrome c3+ [cytosol_0]
   Genes: Vibrionaceae_NWS_MAG_00017__testmultiplegenomes.RAST.CDS.2102 and Vibrionaceae_NWS_MAG_00017__testmultiplegenomes.RAST.CDS.2099 and Vibrionaceae_NWS_MAG_00017__testmultiplegenomes.RAST.CDS.2100

72. TYRt6, EC 2.A.3.1.-
   H+ [extracellular_0] + L-Tyrosine [extracellular_0] <=> H+ [cytosol_0] + L-Tyrosine [cytosol_0]
   Genes: Vibrionaceae_NWS_MAG_00017__testmultiplegenomes.RAST.CDS.1472 or Vibrionaceae_NWS_MAG_00017__testmultiplegenomes.RAST.CDS.2684

73. potassium transport out via proton antiport, EC 2.A.37.-.-
   H+ [extracellular_0] + K+ [cytosol_0] => H+ [cytosol_0] + K+ [extracellular_0]
   Genes: Vibrionaceae_NWS_MAG_00017__testmultiplegenomes.RAST.CDS.1504

74. Vitamin ABC transport
   H2O [cytosol_0] + ATP [cytosol_0] + Vitamin B12 [extracellular_0] => ADP [cytosol_0] + Phosphate [cytosol_0] + H+ [cytosol_0] + Vitamin B12 [cytosol_0]
   Genes: Vibrionaceae_NWS_MAG_00017__testmultiplegenomes.RAST.CDS.1409 or Vibrionaceae_NWS_MAG_00017__testmultiplegenomes.RAST.CDS.3100 or Vibrionaceae_NWS_MAG_00017__testmultiplegenomes.RAST.CDS.3099

75. choline transport via proton symport (periplasm)
   H+ [extracellular_0] + Choline [extracellular_0] <=> H+ [cytosol_0] + Choline [cytosol_0]
   Genes: (Vibrionaceae_NWS_MAG_00017__testmultiplegenomes.RAST.CDS.1141 or Vibrionaceae_NWS_MAG_00017__testmultiplegenomes.RAST.CDS.351) or (Vibrionaceae_NWS_MAG_00017__testmultiplegenomes.RAST.CDS.281 or Vibrionaceae_NWS_MAG_00017__testmultiplegenomes.RAST.CDS.2386)

76. Octadecanoate transport via proton symport
   H+ [extracellular_0] + ocdca [extracellular_0] <=> H+ [cytosol_0] + ocdca [cytosol_0]
   Genes: Vibrionaceae_NWS_MAG_00017__testmultiplegenomes.RAST.CDS.2014 or Vibrionaceae_NWS_MAG_00017__testmultiplegenomes.RAST.CDS.1591 or Vibrionaceae_NWS_MAG_00017__testmultiplegenomes.RAST.CDS.2013

77. Methanol diffusion
   Methanol [extracellular_0] <=> Methanol [cytosol_0]
   Genes: unknown gene

78. Potassium uptake, EC 1.A.1.-.-
   K+ [cytosol_0] => K+ [extracellular_0]
   Genes: Vibrionaceae_NWS_MAG_00017__testmultiplegenomes.RAST.CDS.1358

79. thiamine transport via ABC system, EC 7.6.2.p
   H2O [cytosol_0] + ATP [cytosol_0] + Thiamin [extracellular_0] => ADP [cytosol_0] + Phosphate [cytosol_0] + H+ [cytosol_0] + Thiamin [cytosol_0]
   Genes: Vibrionaceae_NWS_MAG_00017__testmultiplegenomes.RAST.CDS.2075 and Vibrionaceae_NWS_MAG_00017__testmultiplegenomes.RAST.CDS.2073 and Vibrionaceae_NWS_MAG_00017__testmultiplegenomes.RAST.CDS.2074

80. Thiamine transporter
   H+ [extracellular_0] + Thiamin [extracellular_0] <=> H+ [cytosol_0] + Thiamin [cytosol_0]
   Genes: unknown gene

81. Maltose permease MAL31, EC 2.A.56.-.-
   H+ [extracellular_0] + L-Malate [extracellular_0] <=> H+ [cytosol_0] + L-Malate [cytosol_0]
   Genes: Vibrionaceae_NWS_MAG_00017__testmultiplegenomes.RAST.CDS.313

82. ATP phosphohydrolase (disaccharide-importing), EC 3.6.3.18
   H2O [cytosol_0] + ATP [cytosol_0] + Chitobiose [extracellular_0] => ADP [cytosol_0] + Phosphate [cytosol_0] + H+ [cytosol_0] + Chitobiose [cytosol_0]
   Genes: Vibrionaceae_NWS_MAG_00017__testmultiplegenomes.RAST.CDS.387 or Vibrionaceae_NWS_MAG_00017__testmultiplegenomes.RAST.CDS.2578 or Vibrionaceae_NWS_MAG_00017__testmultiplegenomes.RAST.CDS.2577 or (Vibrionaceae_NWS_MAG_00017__testmultiplegenomes.RAST.CDS.2575 or Vibrionaceae_NWS_MAG_00017__testmultiplegenomes.RAST.CDS.386) or Vibrionaceae_NWS_MAG_00017__testmultiplegenomes.RAST.CDS.2576

83. Adenosylcobalamin transport via ABC system (periplasm), EC 3.6.3.33
   H2O [cytosol_0] + ATP [cytosol_0] + Calomide [extracellular_0] => ADP [cytosol_0] + Phosphate [cytosol_0] + H+ [cytosol_0] + Calomide [cytosol_0]
   Genes: Vibrionaceae_NWS_MAG_00017__testmultiplegenomes.RAST.CDS.3100 or Vibrionaceae_NWS_MAG_00017__testmultiplegenomes.RAST.CDS.1409 or Vibrionaceae_NWS_MAG_00017__testmultiplegenomes.RAST.CDS.3099

84. D-alanyl-D-alanine (DalaDala) transport via ABC system (periplasm), EC 3.6.3.23
   H2O [cytosol_0] + ATP [cytosol_0] + Ala-Ala [extracellular_0] => ADP [cytosol_0] + Phosphate [cytosol_0] + H+ [cytosol_0] + Ala-Ala [cytosol_0]
   Genes: Vibrionaceae_NWS_MAG_00017__testmultiplegenomes.RAST.CDS.928 or (Vibrionaceae_NWS_MAG_00017__testmultiplegenomes.RAST.CDS.778 or Vibrionaceae_NWS_MAG_00017__testmultiplegenomes.RAST.CDS.829) or (Vibrionaceae_NWS_MAG_00017__testmultiplegenomes.RAST.CDS.830 or Vibrionaceae_NWS_MAG_00017__testmultiplegenomes.RAST.CDS.2169)

85. Chlorideproton antiport
   H+ [cytosol_0] + 2 Cl- [extracellular_0] <=> H+ [extracellular_0] + 2 Cl- [cytosol_0]
   Genes: Vibrionaceae_NWS_MAG_00017__testmultiplegenomes.RAST.CDS.2583

86. L-glutamine reversible transport via proton symport
   H+ [extracellular_0] + L-Glutamine [extracellular_0] <=> H+ [cytosol_0] + L-Glutamine [cytosol_0]
   Genes: unknown gene

87. S adenosylmethionine permease SAM3
   H+ [extracellular_0] + S-Adenosyl-L-methionine [extracellular_0] <=> H+ [cytosol_0] + S-Adenosyl-L-methionine [cytosol_0]
   Genes: unknown gene

88. L-cysteine reversible transport via proton symport
   H+ [extracellular_0] + L-Cysteine [extracellular_0] <=> H+ [cytosol_0] + L-Cysteine [cytosol_0]
   Genes: unknown gene

89. L-valine transport in via proton symport
   H+ [extracellular_0] + L-Valine [extracellular_0] <=> L-Valine [cytosol_0] + H+ [cytosol_0]
   Genes: unknown gene

90. Biotin uptake
   H+ [extracellular_0] + BIOT [extracellular_0] <=> BIOT [cytosol_0] + H+ [cytosol_0]
   Genes: unknown gene

91. L-proline transport in via proton symport
   L-Proline [extracellular_0] + H+ [extracellular_0] <=> L-Proline [cytosol_0] + H+ [cytosol_0]
   Genes: unknown gene

92. Branched chain amino acid:H+ symporter (Leucine)
   L-Leucine [extracellular_0] + H+ [extracellular_0] <=> H+ [cytosol_0] + L-Leucine [cytosol_0]
   Genes: unknown gene

93. PHEt6, EC 2.A.3.1.-
   H+ [extracellular_0] + L-Phenylalanine [extracellular_0] <=> L-Phenylalanine [cytosol_0] + H+ [cytosol_0]
   Genes: unknown gene

94. riboflavin transport in via proton symport
   Riboflavin [extracellular_0] + H+ [extracellular_0] <=> Riboflavin [cytosol_0] + H+ [cytosol_0]
   Genes: unknown gene

95. Pyridoxal transport
   Pyridoxal [extracellular_0] <=> Pyridoxal [cytosol_0]
   Genes: unknown gene

96. folate transport via proton simport
   Folate [extracellular_0] + H+ [extracellular_0] <=> Folate [cytosol_0] + H+ [cytosol_0]
   Genes: unknown gene

97. L-asparagine transport in via proton symport
   H+ [extracellular_0] + L-Asparagine [extracellular_0] <=> L-Asparagine [cytosol_0] + H+ [cytosol_0]
   Genes: unknown gene

98. THRt2
   L-Threonine [extracellular_0] + H+ [extracellular_0] <=> H+ [cytosol_0] + L-Threonine [cytosol_0]
   Genes: unknown gene

99. Pantothenate reversible transport via proton symport
   PAN [extracellular_0] + H+ [extracellular_0] <=> H+ [cytosol_0] + PAN [cytosol_0]
   Genes: unknown gene

100. L-methionine reversible transport via proton symport
   L-Methionine [extracellular_0] + H+ [extracellular_0] <=> H+ [cytosol_0] + L-Methionine [cytosol_0]
   Genes: unknown gene

101. L-tryptophan transport in via proton symport, EC 2.A.3.1.-
   L-Tryptophan [extracellular_0] + H+ [extracellular_0] <=> H+ [cytosol_0] + L-Tryptophan [cytosol_0]
   Genes: unknown gene

102. HISt2
   H+ [extracellular_0] + L-Histidine [extracellular_0] <=> H+ [cytosol_0] + L-Histidine [cytosol_0]
   Genes: unknown gene

103. Branched chain amino acid:H+ symporter (Isoleucine)
   H+ [extracellular_0] + L-Isoleucine [extracellular_0] <=> L-Isoleucine [cytosol_0] + H+ [cytosol_0]
   Genes: unknown gene

104. Nicotinate transport Plasma membrane
   Niacin [extracellular_0] <=> Niacin [cytosol_0]
   Genes: unknown gene

105. formate dehydrogenase (quinone-8: 2 protons), EC 1.2.2.1
   Formate [cytosol_0] + 3 H+ [cytosol_0] + Ubiquinone-8 [cytosol_0] => CO2 [cytosol_0] + 2 H+ [extracellular_0] + Ubiquinol-8 [cytosol_0]
   Genes: Vibrionaceae_NWS_MAG_00017__testmultiplegenomes.RAST.CDS.1725 or Vibrionaceae_NWS_MAG_00017__testmultiplegenomes.RAST.CDS.1724

106. Copper transporting ATPase, EC 3.6.3.-, 3.6.3.4, 3.A.3.-.-
   H2O [cytosol_0] + ATP [cytosol_0] + Cu2+ [cytosol_0] => ADP [cytosol_0] + Phosphate [cytosol_0] + Cu2+ [extracellular_0] + H+ [cytosol_0]
   Genes: Vibrionaceae_NWS_MAG_00017__testmultiplegenomes.RAST.CDS.2535 or Vibrionaceae_NWS_MAG_00017__testmultiplegenomes.RAST.CDS.3063 or Vibrionaceae_NWS_MAG_00017__testmultiplegenomes.RAST.CDS.2183 or Vibrionaceae_NWS_MAG_00017__testmultiplegenomes.RAST.CDS.1548 or Vibrionaceae_NWS_MAG_00017__testmultiplegenomes.RAST.CDS.2238

107. Copper transport via ABC system
   H2O [cytosol_0] + ATP [cytosol_0] + Cu2+ [extracellular_0] => ADP [cytosol_0] + Phosphate [cytosol_0] + Cu2+ [cytosol_0] + H+ [cytosol_0]
   Genes: Vibrionaceae_NWS_MAG_00017__testmultiplegenomes.RAST.CDS.2183 or Vibrionaceae_NWS_MAG_00017__testmultiplegenomes.RAST.CDS.1548 or Vibrionaceae_NWS_MAG_00017__testmultiplegenomes.RAST.CDS.3063 or Vibrionaceae_NWS_MAG_00017__testmultiplegenomes.RAST.CDS.2238 or Vibrionaceae_NWS_MAG_00017__testmultiplegenomes.RAST.CDS.2535

108. formate transport in via proton symport
   Formate [extracellular_0] + H+ [extracellular_0] <=> Formate [cytosol_0] + H+ [cytosol_0]
   Genes: Vibrionaceae_NWS_MAG_00017__testmultiplegenomes.RAST.CDS.3094

109. TRANS-RXN-213.ce
   Formate [cytosol_0] + Oxalate [extracellular_0] <=> Formate [extracellular_0] + Oxalate [cytosol_0]
   Genes: Vibrionaceae_NWS_MAG_00017__testmultiplegenomes.RAST.CDS.71

110. Lysine/Cadaverine antiporter (periplasm)
   L-Lysine [extracellular_0] + H+ [extracellular_0] + Cadaverine [cytosol_0] <=> L-Lysine [cytosol_0] + H+ [cytosol_0] + Cadaverine [extracellular_0]
   Genes: Vibrionaceae_NWS_MAG_00017__testmultiplegenomes.RAST.CDS.3252 or Vibrionaceae_NWS_MAG_00017__testmultiplegenomes.RAST.CDS.3249

111. L lysine transport out via proton antiport reversible
   L-Lysine [cytosol_0] + H+ [extracellular_0] <=> H+ [cytosol_0] + L-Lysine [extracellular_0]
   Genes: unknown gene

112. Na plus glutamate symport
   L-Glutamate [extracellular_0] + Na+ [extracellular_0] <=> L-Glutamate [cytosol_0] + Na+ [cytosol_0]
   Genes: Vibrionaceae_NWS_MAG_00017__testmultiplegenomes.RAST.CDS.70

113. 4-aminobutyrate/glutamate antiport (periplasm)
   L-Glutamate [extracellular_0] + GABA [cytosol_0] <=> L-Glutamate [cytosol_0] + GABA [extracellular_0]
   Genes: Vibrionaceae_NWS_MAG_00017__testmultiplegenomes.RAST.CDS.1475

114. GLUt2
   L-Glutamate [cytosol_0] + H+ [cytosol_0] => L-Glutamate [extracellular_0] + H+ [extracellular_0]
   Genes: Vibrionaceae_NWS_MAG_00017__testmultiplegenomes.RAST.CDS.1076

115. spermidine transport via ABC system, EC 3.6.3.31
   H2O [cytosol_0] + ATP [cytosol_0] + Spermidine [extracellular_0] => ADP [cytosol_0] + Phosphate [cytosol_0] + H+ [cytosol_0] + Spermidine [cytosol_0]
   Genes: Vibrionaceae_NWS_MAG_00017__testmultiplegenomes.RAST.CDS.1767 or Vibrionaceae_NWS_MAG_00017__testmultiplegenomes.RAST.CDS.1766 or Vibrionaceae_NWS_MAG_00017__testmultiplegenomes.RAST.CDS.2173 or (Vibrionaceae_NWS_MAG_00017__testmultiplegenomes.RAST.CDS.2174 or Vibrionaceae_NWS_MAG_00017__testmultiplegenomes.RAST.CDS.1768)

116. spermidine transport in via proton antiport
   H+ [extracellular_0] + Spermidine [cytosol_0] <=> H+ [cytosol_0] + Spermidine [extracellular_0]
   Genes: unknown gene

117. glycine transport in via sodium symport (periplasm)
   Glycine [extracellular_0] + Na+ [extracellular_0] <=> Glycine [cytosol_0] + Na+ [cytosol_0]
   Genes: Vibrionaceae_NWS_MAG_00017__testmultiplegenomes.RAST.CDS.3039

118. glycine transport in/out via proton symport, EC 2.A.3.1.-
   H+ [cytosol_0] + Glycine [cytosol_0] => Glycine [extracellular_0] + H+ [extracellular_0]
   Genes: unknown gene

119. Mg2 plus importing ATPase, EC 3.6.3.2, 7.2.2.m
   H2O [cytosol_0] + ATP [cytosol_0] + Mg [extracellular_0] => ADP [cytosol_0] + Phosphate [cytosol_0] + H+ [cytosol_0] + Mg [cytosol_0]
   Genes: unknown gene

120. magnesium transport in/out via permease (no H+), EC 1.A.35.-.-
   Mg [cytosol_0] <=> Mg [extracellular_0]
   Genes: Vibrionaceae_NWS_MAG_00017__testmultiplegenomes.RAST.CDS.2838

Genes: Vibrionaceae_NWS_MAG_00017__testmultiplegenomes.RAST.CDS.2167, Vibrionaceae_NWS_MAG_00017__testmultiplegenomes.RAST.CDS.313, Vibrionaceae_NWS_MAG_00017__testmultiplegenomes.RAST.CDS.530, Vibrionaceae_NWS_MAG_00017__testmultiplegenomes.RAST.CDS.531, Vibrionaceae_NWS_MAG_00017__testmultiplegenomes.RAST.CDS.602, Vibrionaceae_NWS_MAG_00017__testmultiplegenomes.RAST.CDS.2433, Vibrionaceae_NWS_MAG_00017__testmultiplegenomes.RAST.CDS.1352, Vibrionaceae_NWS_MAG_00017__testmultiplegenomes.RAST.CDS.284, Vibrionaceae_NWS_MAG_00017__testmultiplegenomes.RAST.CDS.207, Vibrionaceae_NWS_MAG_00017__testmultiplegenomes.RAST.CDS.201, Vibrionaceae_NWS_MAG_00017__testmultiplegenomes.RAST.CDS.200, Vibrionaceae_NWS_MAG_00017__testmultiplegenomes.RAST.CDS.212, Vibrionaceae_NWS_MAG_00017__testmultiplegenomes.RAST.CDS.2997, Vibrionaceae_NWS_MAG_00017__testmultiplegenomes.RAST.CDS.2927, Vibrionaceae_NWS_MAG_00017__testmultiplegenomes.RAST.CDS.2880, Vibrionaceae_NWS_MAG_00017__testmultiplegenomes.RAST.CDS.1354, Vibrionaceae_NWS_MAG_00017__testmultiplegenomes.RAST.CDS.2085, Vibrionaceae_NWS_MAG_00017__testmultiplegenomes.RAST.CDS.1355, Vibrionaceae_NWS_MAG_00017__testmultiplegenomes.RAST.CDS.2083, Vibrionaceae_NWS_MAG_00017__testmultiplegenomes.RAST.CDS.1357, Vibrionaceae_NWS_MAG_00017__testmultiplegenomes.RAST.CDS.1356, Vibrionaceae_NWS_MAG_00017__testmultiplegenomes.RAST.CDS.2084, Vibrionaceae_NWS_MAG_00017__testmultiplegenomes.RAST.CDS.1725, Vibrionaceae_NWS_MAG_00017__testmultiplegenomes.RAST.CDS.1724, Vibrionaceae_NWS_MAG_00017__testmultiplegenomes.RAST.CDS.2535, Vibrionaceae_NWS_MAG_00017__testmultiplegenomes.RAST.CDS.3063, Vibrionaceae_NWS_MAG_00017__testmultiplegenomes.RAST.CDS.2183, Vibrionaceae_NWS_MAG_00017__testmultiplegenomes.RAST.CDS.1548, Vibrionaceae_NWS_MAG_00017__testmultiplegenomes.RAST.CDS.2238, Vibrionaceae_NWS_MAG_00017__testmultiplegenomes.RAST.CDS.2954, Vibrionaceae_NWS_MAG_00017__testmultiplegenomes.RAST.CDS.3094, Vibrionaceae_NWS_MAG_00017__testmultiplegenomes.RAST.CDS.1374, Vibrionaceae_NWS_MAG_00017__testmultiplegenomes.RAST.CDS.1241, Vibrionaceae_NWS_MAG_00017__testmultiplegenomes.RAST.CDS.1240, Vibrionaceae_NWS_MAG_00017__testmultiplegenomes.RAST.CDS.3191, Vibrionaceae_NWS_MAG_00017__testmultiplegenomes.RAST.CDS.3192, Vibrionaceae_NWS_MAG_00017__testmultiplegenomes.RAST.CDS.2138, Vibrionaceae_NWS_MAG_00017__testmultiplegenomes.RAST.CDS.3190, Vibrionaceae_NWS_MAG_00017__testmultiplegenomes.RAST.CDS.1250, Vibrionaceae_NWS_MAG_00017__testmultiplegenomes.RAST.CDS.425, Vibrionaceae_NWS_MAG_00017__testmultiplegenomes.RAST.CDS.236, Vibrionaceae_NWS_MAG_00017__testmultiplegenomes.RAST.CDS.2650, Vibrionaceae_NWS_MAG_00017__testmultiplegenomes.RAST.CDS.426, Vibrionaceae_NWS_MAG_00017__testmultiplegenomes.RAST.CDS.1948, Vibrionaceae_NWS_MAG_00017__testmultiplegenomes.RAST.CDS.975, Vibrionaceae_NWS_MAG_00017__testmultiplegenomes.RAST.CDS.1284, Vibrionaceae_NWS_MAG_00017__testmultiplegenomes.RAST.CDS.1242, Vibrionaceae_NWS_MAG_00017__testmultiplegenomes.RAST.CDS.1763, Vibrionaceae_NWS_MAG_00017__testmultiplegenomes.RAST.CDS.1721, Vibrionaceae_NWS_MAG_00017__testmultiplegenomes.RAST.CDS.583, Vibrionaceae_NWS_MAG_00017__testmultiplegenomes.RAST.CDS.1072, Vibrionaceae_NWS_MAG_00017__testmultiplegenomes.RAST.CDS.3123, Vibrionaceae_NWS_MAG_00017__testmultiplegenomes.RAST.CDS.1113, Vibrionaceae_NWS_MAG_00017__testmultiplegenomes.RAST.CDS.1249, Vibrionaceae_NWS_MAG_00017__testmultiplegenomes.RAST.CDS.3136, Vibrionaceae_NWS_MAG_00017__testmultiplegenomes.RAST.CDS.3134, Vibrionaceae_NWS_MAG_00017__testmultiplegenomes.RAST.CDS.3135, Vibrionaceae_NWS_MAG_00017__testmultiplegenomes.RAST.CDS.1552, Vibrionaceae_NWS_MAG_00017__testmultiplegenomes.RAST.CDS.1815, Vibrionaceae_NWS_MAG_00017__testmultiplegenomes.RAST.CDS.155, Vibrionaceae_NWS_MAG_00017__testmultiplegenomes.RAST.CDS.245, Vibrionaceae_NWS_MAG_00017__testmultiplegenomes.RAST.CDS.3086, Vibrionaceae_NWS_MAG_00017__testmultiplegenomes.RAST.CDS.2753, Vibrionaceae_NWS_MAG_00017__testmultiplegenomes.RAST.CDS.123, Vibrionaceae_NWS_MAG_00017__testmultiplegenomes.RAST.CDS.3131, Vibrionaceae_NWS_MAG_00017__testmultiplegenomes.RAST.CDS.1409, Vibrionaceae_NWS_MAG_00017__testmultiplegenomes.RAST.CDS.3100, Vibrionaceae_NWS_MAG_00017__testmultiplegenomes.RAST.CDS.3099, Vibrionaceae_NWS_MAG_00017__testmultiplegenomes.RAST.CDS.3252, Vibrionaceae_NWS_MAG_00017__testmultiplegenomes.RAST.CDS.3249, Vibrionaceae_NWS_MAG_00017__testmultiplegenomes.RAST.CDS.70, Vibrionaceae_NWS_MAG_00017__testmultiplegenomes.RAST.CDS.1305, Vibrionaceae_NWS_MAG_00017__testmultiplegenomes.RAST.CDS.1347, Vibrionaceae_NWS_MAG_00017__testmultiplegenomes.RAST.CDS.1749, Vibrionaceae_NWS_MAG_00017__testmultiplegenomes.RAST.CDS.928, Vibrionaceae_NWS_MAG_00017__testmultiplegenomes.RAST.CDS.778, Vibrionaceae_NWS_MAG_00017__testmultiplegenomes.RAST.CDS.829, Vibrionaceae_NWS_MAG_00017__testmultiplegenomes.RAST.CDS.830, Vibrionaceae_NWS_MAG_00017__testmultiplegenomes.RAST.CDS.2169, Vibrionaceae_NWS_MAG_00017__testmultiplegenomes.RAST.CDS.1045, Vibrionaceae_NWS_MAG_00017__testmultiplegenomes.RAST.CDS.295, Vibrionaceae_NWS_MAG_00017__testmultiplegenomes.RAST.CDS.2876, Vibrionaceae_NWS_MAG_00017__testmultiplegenomes.RAST.CDS.3009, Vibrionaceae_NWS_MAG_00017__testmultiplegenomes.RAST.CDS.3012, Vibrionaceae_NWS_MAG_00017__testmultiplegenomes.RAST.CDS.2600, Vibrionaceae_NWS_MAG_00017__testmultiplegenomes.RAST.CDS.1228, Vibrionaceae_NWS_MAG_00017__testmultiplegenomes.RAST.CDS.779, Vibrionaceae_NWS_MAG_00017__testmultiplegenomes.RAST.CDS.929, Vibrionaceae_NWS_MAG_00017__testmultiplegenomes.RAST.CDS.3013, Vibrionaceae_NWS_MAG_00017__testmultiplegenomes.RAST.CDS.1383, Vibrionaceae_NWS_MAG_00017__testmultiplegenomes.RAST.CDS.3278, Vibrionaceae_NWS_MAG_00017__testmultiplegenomes.RAST.CDS.2007, Vibrionaceae_NWS_MAG_00017__testmultiplegenomes.RAST.CDS.1382, Vibrionaceae_NWS_MAG_00017__testmultiplegenomes.RAST.CDS.2975, Vibrionaceae_NWS_MAG_00017__testmultiplegenomes.RAST.CDS.2973, Vibrionaceae_NWS_MAG_00017__testmultiplegenomes.RAST.CDS.1277, Vibrionaceae_NWS_MAG_00017__testmultiplegenomes.RAST.CDS.2974, Vibrionaceae_NWS_MAG_00017__testmultiplegenomes.RAST.CDS.2014, Vibrionaceae_NWS_MAG_00017__testmultiplegenomes.RAST.CDS.2013, Vibrionaceae_NWS_MAG_00017__testmultiplegenomes.RAST.CDS.1591, Vibrionaceae_NWS_MAG_00017__testmultiplegenomes.RAST.CDS.2482, Vibrionaceae_NWS_MAG_00017__testmultiplegenomes.RAST.CDS.2259, Vibrionaceae_NWS_MAG_00017__testmultiplegenomes.RAST.CDS.1475, Vibrionaceae_NWS_MAG_00017__testmultiplegenomes.RAST.CDS.1767, Vibrionaceae_NWS_MAG_00017__testmultiplegenomes.RAST.CDS.1766, Vibrionaceae_NWS_MAG_00017__testmultiplegenomes.RAST.CDS.2173, Vibrionaceae_NWS_MAG_00017__testmultiplegenomes.RAST.CDS.2174, Vibrionaceae_NWS_MAG_00017__testmultiplegenomes.RAST.CDS.1768, Vibrionaceae_NWS_MAG_00017__testmultiplegenomes.RAST.CDS.1466, Vibrionaceae_NWS_MAG_00017__testmultiplegenomes.RAST.CDS.281, Vibrionaceae_NWS_MAG_00017__testmultiplegenomes.RAST.CDS.2386, Vibrionaceae_NWS_MAG_00017__testmultiplegenomes.RAST.CDS.1076, Vibrionaceae_NWS_MAG_00017__testmultiplegenomes.RAST.CDS.648, Vibrionaceae_NWS_MAG_00017__testmultiplegenomes.RAST.CDS.2317, Vibrionaceae_NWS_MAG_00017__testmultiplegenomes.RAST.CDS.3039, Vibrionaceae_NWS_MAG_00017__testmultiplegenomes.RAST.CDS.3090, Vibrionaceae_NWS_MAG_00017__testmultiplegenomes.RAST.CDS.3153, Vibrionaceae_NWS_MAG_00017__testmultiplegenomes.RAST.CDS.3187, Vibrionaceae_NWS_MAG_00017__testmultiplegenomes.RAST.CDS.1200, Vibrionaceae_NWS_MAG_00017__testmultiplegenomes.RAST.CDS.2510, Vibrionaceae_NWS_MAG_00017__testmultiplegenomes.RAST.CDS.1478, Vibrionaceae_NWS_MAG_00017__testmultiplegenomes.RAST.CDS.2838, Vibrionaceae_NWS_MAG_00017__testmultiplegenomes.RAST.CDS.2102, Vibrionaceae_NWS_MAG_00017__testmultiplegenomes.RAST.CDS.2099, Vibrionaceae_NWS_MAG_00017__testmultiplegenomes.RAST.CDS.2100, Vibrionaceae_NWS_MAG_00017__testmultiplegenomes.RAST.CDS.1472, Vibrionaceae_NWS_MAG_00017__testmultiplegenomes.RAST.CDS.2684, Vibrionaceae_NWS_MAG_00017__testmultiplegenomes.RAST.CDS.1504, Vibrionaceae_NWS_MAG_00017__testmultiplegenomes.RAST.CDS.1141, Vibrionaceae_NWS_MAG_00017__testmultiplegenomes.RAST.CDS.351, Vibrionaceae_NWS_MAG_00017__testmultiplegenomes.RAST.CDS.1358, Vibrionaceae_NWS_MAG_00017__testmultiplegenomes.RAST.CDS.2075, Vibrionaceae_NWS_MAG_00017__testmultiplegenomes.RAST.CDS.2073, Vibrionaceae_NWS_MAG_00017__testmultiplegenomes.RAST.CDS.2074, Vibrionaceae_NWS_MAG_00017__testmultiplegenomes.RAST.CDS.1233, Vibrionaceae_NWS_MAG_00017__testmultiplegenomes.RAST.CDS.387, Vibrionaceae_NWS_MAG_00017__testmultiplegenomes.RAST.CDS.2578, Vibrionaceae_NWS_MAG_00017__testmultiplegenomes.RAST.CDS.2577, Vibrionaceae_NWS_MAG_00017__testmultiplegenomes.RAST.CDS.2575, Vibrionaceae_NWS_MAG_00017__testmultiplegenomes.RAST.CDS.386, Vibrionaceae_NWS_MAG_00017__testmultiplegenomes.RAST.CDS.2576, Vibrionaceae_NWS_MAG_00017__testmultiplegenomes.RAST.CDS.2583, Vibrionaceae_NWS_MAG_00017__testmultiplegenomes.RAST.CDS.71